Xenobiotics metabolism in Helicobacter pylori NQ4161
Subsystem of AGORA2 Helicobacter pylori NQ4161, a genome-scale metabolic model of Helicobacter pylori NQ4161, version 2.01. It holds 18 reactions and 9 genes.
Reactions are grouped by the subsystem they have in other AGORA2 strains.

1. alcophosphamide:NAD+ oxidoreductase
   Aldophosphamide + H+ + NADH <-> Alcophosphamide + NAD+  (cytoplasm)
   Genes: AYS35_RS00410

2. 2-carboxybenzaldehyde dehydrogenase
   H2O + NAD+ + o-Formylbenzoic acid <-> 2 H+ + NADH + Phthalate  (cytoplasm)
   Genes: WP_000860862.1 or AYS35_RS06335

3. cis-3-Chloro-2-propene-1-ol:NAD+ oxidoreductase
   cis-3-Chloro-2-propene-1-ol + NAD+ <-> cis-3-Chloroallyl aldehyde + H+ + NADH  (cytoplasm)
   Genes: AYS35_RS00410

4. 5-deoxy-5-fluorocytidine aminohydrolase
   5-Deoxy-5-fluorocytidine + H2O + H+ <-> 5-Deoxy-5-fluorouridine + Ammonium  (cytoplasm)
   Genes: AYS35_RS04710

5. formaldehyde:NAD+ oxidoreductase (mycothiol-formylating)
   formaldehyde + Mycothiol + NAD+ <-> H+ + NADH + S-Formylmycothiol  (cytoplasm)
   Genes: WP_000860862.1 or AYS35_RS06335

6. ATP:guanidinoethyyl-methyl-phosphate phosphotransferase
   ATP + Guanidinoethyl methyl phosphate <-> ADP + H+ + N-Phosphoguanidinoethyl methyl phosphate  (cytoplasm)
   Genes: AYS35_RS04260

7. Trichloroethanol:NAD+ Oxidoreductase, EC 1.1.1.1
   Chloral Hydrate + H+ + NADH -> Trichloroethanol + H2O + NAD+  (cytoplasm)
   Genes: AYS35_RS00410

8. 4-Hydroxymethylsalicylaldehyde: NAD+ Oxidoreductase
   2-Hydroxy-4-hydroxymethyl-benzaldehyde + H2O + NAD+ <-> 4-Hydroxymethylsalicylate + 2 H+ + NADH  (cytoplasm)
   Genes: WP_000860862.1 or AYS35_RS06335

9. 1-Hydroxy-2-naphthaldehyde: NAD+ Oxidoreductase
   1-Hydroxy-2-naphthaldehyde + H2O + NAD+ <-> 1-Hydroxy-2-naphthoate + 2 H+ + NADH  (cytoplasm)
   Genes: WP_000860862.1 or AYS35_RS06335

10. 4-hydroxy-5-phenyltetrahydro-1,3-oxazin-2-one:NAD+ oxidoreductase
   4-Hydroxy-5-phenyltetrahydro-1,3-oxazin-2-one + NAD+ <-> 5-Phenyl-1,3-oxazinane-2,4-dione + H+ + NADH  (cytoplasm)
   Genes: AYS35_RS00410

11. ATP:5-methyldeoxycytidine-5-phosphate phosphotransferase
   ATP + Deoxy-5-methylcytidylate <-> 5-Methyldeoxycytidine diphosphate + ADP  (cytoplasm)
   Genes: WP_001148056.1

12. 3-Methylsalicylaldehyde: NAD+ Oxidoreductase
   H2O + 2-Hydroxy-3-methylbenzaldehyde + NAD+ <-> 3-Methylsalicylate + 2 H+ + NADH  (cytoplasm)
   Genes: WP_000860862.1 or AYS35_RS06335

13. 1-Naphthaldehyde: NAD+ Oxidoreductase
   1-Naphthaldehyde + H2O + NAD+ <-> alpha-Naphthoic acid + 2 H+ + NADH  (cytoplasm)
   Genes: WP_000860862.1 or AYS35_RS06335

14. 2-Naphthaldehyde: NAD+ Oxidoreductase
   2-Naphthaldehyde + H2O + NAD+ <-> beta-Naphthoic acid + 2 H+ + NADH  (cytoplasm)
   Genes: AYS35_RS06335 or WP_000860862.1

15. 2-phenyl-1,3-propanediol monocarbamate:NAD+ oxidoreductase
   2-Phenyl-1,3-propanediol monocarbamate + NAD+ <-> 3-Carbamoyl-2-phenylpropionaldehyde + H+ + NADH  (cytoplasm)
   Genes: AYS35_RS00410

16. trans-3-Chloro-2-propene-1-ol:NAD+ oxidoreductase
   NAD+ + trans-3-Chloro-2-propene-1-ol <-> H+ + NADH + trans-3-Chloroallyl aldehyde  (cytoplasm)
   Genes: AYS35_RS00410

17. 6-thioinosine 5-monophosphate:NAD+ oxidoreductase
   6-Thioinosine 5-monophosphate + H2O + NAD+ <-> 6-Thioxanthine 5-monophosphate + H+ + NADH  (cytoplasm)
   Genes: WP_001223737.1

18. ATP:viomycin O-phosphotransferase
   ATP + Viomycin <-> ADP + H+ + O-Phosphoviomycin  (cytoplasm)
   Genes: AYS35_RS02095 or WP_001279213.1

Genes: AYS35_RS00410, WP_000860862.1, AYS35_RS06335, AYS35_RS04710, AYS35_RS04260, WP_001148056.1, WP_001223737.1, AYS35_RS02095, WP_001279213.1